AGORA2 Bacteroides dorei DSM 17855: Histidine metabolism
Organism: Bacteroides dorei DSM 17855
14 reactions and 12 genes.

1. ATP phosphoribosyltransferase, EC 2.4.2.17
   ATP + 5-Phospho-alpha-D-ribose 1-diphosphate => Diphosphate + 1-(5-Phosphoribosyl)-ATP  (cytosol)
   Genes: 483217.6.3505_1.peg

2. phosphoribosyl-ATP pyrophosphatase, EC 3.6.1.31
   H2O + 1-(5-Phosphoribosyl)-ATP => H+ + Diphosphate + 1-(5-Phosphoribosyl)-AMP  (cytosol)
   Genes: 483217.6.919_5_4.peg

3. phosphoribosyl-AMP cyclohydrolase, EC 3.5.4.19
   H2O + 1-(5-Phosphoribosyl)-AMP => 1-(5-Phosphoribosyl)-5-[(5-phosphoribosylamino)methylideneamino]imidazole-4-carboxamide  (cytosol)
   Genes: 483217.6.919_5_4.peg

4. 1-(5-phosphoribosyl)-5-[(5-phosphoribosylamino)methylideneamino)imidazole-4-carboxamide isomerase, EC 5.3.1.16
   1-(5-Phosphoribosyl)-5-[(5-phosphoribosylamino)methylideneamino]imidazole-4-carboxamide <=> 5-[(5-phospho-1-deoxyribulos-1-ylamino)methylideneamino]-1-(5-phosphoribosyl)imidazole-4-carboxamide  (cytosol)
   Genes: 483217.6.921_6.peg

5. Imidazole-glycerol-3-phosphate synthase, EC 2.4.2.-
   L-glutamine + 5-[(5-phospho-1-deoxyribulos-1-ylamino)methylideneamino]-1-(5-phosphoribosyl)imidazole-4-carboxamide => 5-Amino-1-(5-Phospho-D-ribosyl)imidazole-4-carboxamide + D-erythro-1-(Imidazol-4-yl)glycerol 3-phosphate + L-glutamate + H+  (cytosol)
   Genes: 483217.6.922_7.peg

6. imidazoleglycerol-phosphate dehydratase, EC 4.2.1.19
   D-erythro-1-(Imidazol-4-yl)glycerol 3-phosphate => H2O + 3-(Imidazol-4-yl)-2-oxopropyl phosphate  (cytosol)
   Genes: 483217.6.3508_11_8.peg

7. Histidinol-phosphate aminotransferase (EC 2.6.1.9)
   2-Oxoglutarate + L-Histidinol phosphate <=> L-glutamate + 3-(Imidazol-4-yl)-2-oxopropyl phosphate  (cytosol)
   Genes: 483217.6.3507_9.peg

8. histidinol-phosphatase, EC 3.1.3.15
   H2O + L-Histidinol phosphate => L-Histidinol + phosphate  (cytosol)
   Genes: 483217.6.3508_11_8.peg

9. histidinol dehydrogenase, EC 1.1.1.23
   H2O + L-Histidinol + 2 NAD+ => 3 H+ + L-histidine + 2 NADH  (cytosol)
   Genes: 483217.6.3506_15.peg

10. Histidase, EC 4.3.1.3
   L-histidine => Ammonium + Urocanate  (cytosol)
   Genes: 483217.6.peg.1874 or 483217.6.peg.94

11. Urocanase, EC 4.2.1.49
   H2O + Urocanate => 4-Imidazolone-5-propanoate  (cytosol)
   Genes: 483217.6.peg.99

12. Imidazolonepropionase, EC 3.5.2.7
   4-Imidazolone-5-propanoate + H2O => N-Formimidoyl-L-glutamate + H+  (cytosol)
   Genes: 483217.6.peg.97

13. L-histidinol:NAD+ oxidoreductase
   L-Histidinol + NAD+ <=> H+ + L-Histidinal + NADH  (cytosol)
   Genes: 483217.6.peg.3506

14. L-histidinal:NAD+ oxidoreductase
   H2O + L-Histidinal + NAD+ => 2 H+ + L-histidine + NADH  (cytosol)
   Genes: 483217.6.peg.3506